# Cardiolipin Biosynthesis CL(18:1(9Z)/20:1(11Z)/20:1(11Z)/22:1(13Z)) (SMP0081720, PW082736)

Organism: Arabidopsis thaliana
Category: Metabolite Pathway / Metabolic

## Description
Cardiolipin (CL) is an important component of the inner mitochondrial membrane, and it is essential for the optimal function of numerous enzymes that are involved in mitochondrial energy metabolism (Wikipedia). Cardiolipin biosynthesis occurs mainly in the mitochondria. All membrane-localized enzymes are coloured dark green in the image. First, dihydroxyacetone phosphate (or glycerone phosphate) from glycolysis is used by the chloroplastic enzyme glycerol-3-phosphate dehydrogenase [NAD(+)] to synthesize sn-glycerol 3-phosphate. Second, the mitochondrial enzyme glycerol-3-phosphate acyltransferase esterifies an acyl-group to the sn-1 position of sn-glycerol 3-phosphate to form 1-acyl-sn-glycerol 3-phosphate (lysophosphatidic acid or LPA). Third, the enzyme 1-acyl-sn-glycerol-3-phosphate acyltransferase converts LPA into phosphatidic acid (PA or 1,2-diacyl-sn-glycerol 3-phosphate) by esterifying an acyl-group to the sn-2 position of the glycerol backbone. PA is then transferred to the inner mitochondrial membrane to continue cardiolipin synthesis. Fourth, magnesium-dependent phosphatidate cytidylyltransferase catalyzes the conversion of PA into CDP-diacylglycerol. Fifth, CDP-diacylglycerol--glycerol-3-phosphate 3-phosphatidyltransferase synthesizes phosphatidylglycerophosphate (PGP). Sixth, phosphatidylglycerophosphatase and protein-tyrosine phosphatase dephosphorylates PGP to form phosphatidylglycerol (PG). Last, cardiolipin synthase catalyzes the synthesis of cardiolipin by transferring a phosphatidyl group from a second CDP-diacylglycerol to PG. It requires a divalent metal cation cofactor.

## Reactions and transport
1. NADH + Dihydroxyacetone phosphate + Hydrogen Ion => NAD + Glycerol 3-phosphate; catalyst: Glycerol-3-phosphate dehydrogenase [NAD(+)], chloroplastic (DHAPRD)
2. Oleoyl-CoA + Glycerol 3-phosphate => Coenzyme A + LPA(18:1(9Z)/0:0); catalyst: glycerol-3-phosphate acyltransferase 1 (GPAT1)
3. LPA(18:1(9Z)/0:0) + Gondoyl-CoA => Coenzyme A + PA(18:1(9Z)/20:1(11Z)); catalyst: 1-acyl-sn-glycerol-3-phosphate acyltransferase 3 (LPAT3)
4. Transport: PA(18:1(9Z)/20:1(11Z)) [Mitochondrial Outer Membrane] => PA(18:1(9Z)/20:1(11Z)) [Mitochondrial Inner Membrane]
5. Cytidine triphosphate + PA(18:1(9Z)/20:1(11Z)) => CDP-DG(18:1(9Z)/20:1(11Z)) + Pyrophosphate; catalyst: Phosphatidate cytidylyltransferase 1 (CDS1); EC 2.7.7.41
6. CDP-DG(18:1(9Z)/20:1(11Z)) + Glycerol 3-phosphate => PGP(18:1(9Z)/20:1(11Z)) + Cytidine monophosphate; catalyst: CDP-diacylglycerol--glycerol-3-phosphate 3-phosphatidyltransferase 1, chloroplastic (PGP1); EC 2.7.8.5
7. PGP(18:1(9Z)/20:1(11Z)) + Water => PG(18:1(9Z)/20:1(11Z)) + Phosphate; catalyst: Putative dual specificity protein phosphatase DSP8 (AT2G35680)
8. PG(18:1(9Z)/20:1(11Z)) + CDP-DG(20:1(11Z)/22:1(13Z)) => Cytidine monophosphate + CL(18:1(9Z)/20:1(11Z)/20:1(11Z)/22:1(13Z)); catalyst: Cardiolipin synthase (CMP-forming), mitochondrial (CLS)

## Linked pathways
Glycolysis via Dihydroxyacetone phosphate

## Proteins
Cardiolipin synthase (CMP-forming), mitochondrial (CLS, Q93YW7); Phosphatidate cytidylyltransferase 1 (CDS1, O04928); 1-acyl-sn-glycerol-3-phosphate acyltransferase 3 (LPAT3, Q9SYC8); Putative dual specificity protein phosphatase DSP8 (AT2G35680, Q9ZQP1); glycerol-3-phosphate acyltransferase 1 (GPAT1, Q9SHJ5); CDP-diacylglycerol--glycerol-3-phosphate 3-phosphatidyltransferase 1, chloroplastic (PGP1, O80952); Glycerol-3-phosphate dehydrogenase [NAD(+)] 1, chloroplastic (DHAPRD, Q9SCX9)

## Metabolites
CDP-DG(18:1(9Z)/20:1(11Z)); CDP-DG(20:1(11Z)/22:1(13Z)); CL(18:1(9Z)/20:1(11Z)/20:1(11Z)/22:1(13Z)); Coenzyme A; Cytidine monophosphate; Cytidine triphosphate; Dihydroxyacetone phosphate; Glycerol 3-phosphate; Gondoyl-CoA; Hydrogen Ion; LPA(18:1(9Z)/0:0); NAD; NADH; Oleoyl-CoA; PA(18:1(9Z)/20:1(11Z)); PG(18:1(9Z)/20:1(11Z)); PGP(18:1(9Z)/20:1(11Z)); Phosphate; Pyrophosphate; Water

## References
PMID 22409430, PMID 22303259, PMID 9628582, PMID 27862469, PMID 14593172, PMID 12897259, PMID 11130712, PMID 14993207, PMID 9085581, PMID 12068104, PMID 10617197